Butanoate metabolism - Salmonella enterica subsp. enterica serovar Paratyphi A ATCC9150
KEGG pathway spt00650
Organism: Salmonella enterica subsp. enterica serovar Paratyphi A ATCC9150 (Prokaryotes > Bacteria > Enterobacteria > Salmonella)
Derived from the reference map by orthology, which does not show that the pathway is active here.
Class: Metabolism > Carbohydrate metabolism

## GABA (gamma-Aminobutyrate) shunt (module M00027, partly present)
1) L-Glutamate => 4-Aminobutanoate. Reaction R00261. No gene is listed for this step.
2) 4-Aminobutanoate <=> Succinate semialdehyde. 4-Aminobutanoate + 2-Oxoglutarate <=> Succinate semialdehyde + L-Glutamate (R01648, EC 2.6.1.19). Catalysed by 4-aminobutyrate aminotransferase / (S)-3-amino-2-methylpropionate transaminase / 5-aminovalerate transaminase: gabT (SPA2649).
3) Succinate semialdehyde => Succinate. Succinate semialdehyde + NAD+ + H2O <=> Succinate + NADH + H+ (R00713, EC 1.2.1.16, 1.2.1.24). Catalysed by succinate-semialdehyde dehydrogenase / glutarate-semialdehyde dehydrogenase: gabD (SPA2648), SPA4340; succinate-semialdehyde dehydrogenase: yneI (SPA1331). Alternatively: Succinate semialdehyde + NADP+ + H2O <=> Succinate + NADPH + H+ (R00714, EC 1.2.1.16, 1.2.1.79). Catalysed by succinate-semialdehyde dehydrogenase / glutarate-semialdehyde dehydrogenase: gabD, SPA4340; succinate-semialdehyde dehydrogenase: yneI.

## Further reactions
* Acetyl-CoA <=> Acetoacetyl-CoA. 2 Acetyl-CoA <=> CoA + Acetoacetyl-CoA (R00238, EC 2.3.1.9). Catalysed by acetyl-CoA C-acetyltransferase: yqeF (SPA2886).
* Succinate <=> Fumarate. Quinone + Succinate <=> Hydroquinone + Fumarate (R02164, EC 1.3.5.1). Catalysed by succinate dehydrogenase flavoprotein subunit: sdhA (SPA2009); succinate dehydrogenase iron-sulfur subunit: sdhB (SPA2008); succinate dehydrogenase cytochrome b subunit: sdhC (SPA2011); succinate dehydrogenase membrane anchor subunit: sdhD (SPA2010); succinate dehydrogenase flavoprotein subunit: frdA (SPA4160); succinate dehydrogenase iron-sulfur subunit: frdB (SPA4159); succinate dehydrogenase subunit C: frdC (SPA4158); succinate dehydrogenase subunit D: frdD (SPA4157).
* Pyruvate => Acetyl-CoA. Acetyl-CoA + Formate <=> CoA + Pyruvate (R00212, EC 2.3.1.54). Catalysed by formate C-acetyltransferase: pflB (SPA1825), tdcE (SPA3110).
* Pyruvate => (S)-2-Acetolactate. (S)-2-Acetolactate + CO2 <=> 2 Pyruvate (R00226, EC 2.2.1.6). Catalysed by acetolactate synthase I/II/III large subunit: ilvI (SPA0118), ilvB (SPA3646), ilvG (SPA3740); acetolactate synthase I/III small subunit: ilvH (SPA0119), ilvN (SPA3645); acetolactate synthase II small subunit: ilvM (SPA3741).
* Pyruvate => Acetyl-CoA. 2 Reduced ferredoxin + Acetyl-CoA + CO2 + 2 H+ <=> 2 Oxidized ferredoxin + Pyruvate + CoA (R01196, EC 1.2.7.1). Catalysed by pyruvate-ferredoxin/flavodoxin oxidoreductase: nifJ (SPA1236).
* Butanal => Butanoyl-CoA. Butanal + CoA + NAD+ <=> Butanoyl-CoA + NADH + H+ (R01172, EC 1.2.1.10). Catalysed by acetaldehyde dehydrogenase / alcohol dehydrogenase: adh (SPA1129).
* Crotonoyl-CoA <=> (S)-3-Hydroxybutanoyl-CoA. (S)-3-Hydroxybutanoyl-CoA <=> Crotonoyl-CoA + H2O (R03026, EC 4.2.1.17). Catalysed by 3-hydroxyacyl-CoA dehydrogenase / enoyl-CoA hydratase / 3-hydroxybutyryl-CoA epimerase: yfcX (SPA0476); 3-hydroxyacyl-CoA dehydrogenase / enoyl-CoA hydratase / 3-hydroxybutyryl-CoA epimerase / enoyl-CoA isomerase: fadB (SPA3823).
* (S)-3-Hydroxybutanoyl-CoA <=> Acetoacetyl-CoA. (S)-3-Hydroxybutanoyl-CoA + NAD+ <=> Acetoacetyl-CoA + NADH + H+ (R01975, EC 1.1.1.35). Catalysed by 3-hydroxyacyl-CoA dehydrogenase / enoyl-CoA hydratase / 3-hydroxybutyryl-CoA epimerase: yfcX; 3-hydroxyacyl-CoA dehydrogenase / enoyl-CoA hydratase / 3-hydroxybutyryl-CoA epimerase / enoyl-CoA isomerase: fadB.
* (S)-3-Hydroxybutanoyl-CoA <=> (R)-3-Hydroxybutanoyl-CoA (R03276, EC 5.1.2.3). Catalysed by 3-hydroxyacyl-CoA dehydrogenase / enoyl-CoA hydratase / 3-hydroxybutyryl-CoA epimerase: yfcX; 3-hydroxyacyl-CoA dehydrogenase / enoyl-CoA hydratase / 3-hydroxybutyryl-CoA epimerase / enoyl-CoA isomerase: fadB.
* 4-Hydroxybutanoic acid <=> Succinate semialdehyde. 4-Hydroxybutanoic acid + NAD+ <=> Succinate semialdehyde + NADH + H+ (R01644, EC 1.1.1.61). Catalysed by 4-hydroxybutyrate dehydrogenase / sulfolactaldehyde 3-reductase: yihU (SPA3864).
* Glutaconyl-1-CoA => Crotonoyl-CoA. Glutaconyl-1-CoA <=> Crotonoyl-CoA + CO2 (R03028, EC 1.3.8.6, 7.2.4.5). Catalysed by carboxybiotin decarboxylase: oadB (SPA0055), oadB (SPA3218).
